Pathway: Metabolic pathways - Yoonia vestfoldensis (part 8 of 9)
KEGG pathway lvs01100
Organism: Yoonia vestfoldensis (Prokaryotes > Bacteria > Alphaproteobacteria > Yoonia)
Projected from a reference pathway through KEGG orthologs, so not all of it need apply to this organism.

Further reactions:
  Cellodextrin <=> Cellobiose. Cellodextrin + (n-2) H2O <=> (n-2) D-Glucose + Cellobiose (R02887, EC 3.2.1.21). Catalysed by beta-glucosidase: bglA.
  beta-D-Glucoside <=> D-Glucose. beta-D-Glucoside + H2O <=> D-Glucose + ROH (R03527, EC 3.2.1.21). Catalysed by beta-glucosidase: bglA.
  D-Glucuronolactone <=> D-Glucarate. D-Glucuronolactone + NAD+ + 2 H2O <=> D-Glucarate + NADH + H+ (R02957, EC 1.2.1.3). Catalysed by aldehyde dehydrogenase (NAD+): aldA, puuC, ald.
  2-Dehydro-3-deoxy-L-arabinonate <=> 2,5-Dioxopentanoate. 2-Dehydro-3-deoxy-L-arabinonate <=> 2,5-Dioxopentanoate + H2O (R02278, EC 4.2.1.43). Catalysed by 2-keto-3-deoxy-L-arabinonate dehydratase: araD (LOKVESSMR4R_03077).
  L-Arabinonate <=> 2-Dehydro-3-deoxy-L-arabinonate. L-Arabinonate <=> 2-Dehydro-3-deoxy-L-arabinonate + H2O (R02522, EC 4.2.1.25). Catalysed by L-arabonate dehydrase: araC (LOKVESSMR4R_03348).
  O-Succinyl-L-homoserine <=> 2-Oxobutanoate. O-Succinyl-L-homoserine + H2O <=> 2-Oxobutanoate + Succinate + Ammonia (R00999, EC 2.5.1.48). Catalysed by cystathionine gamma-synthase: metB.
  O-Succinyl-L-homoserine <=> L-Homocysteine. O-Succinyl-L-homoserine + Hydrogen sulfide <=> L-Homocysteine + Succinate (R01288, EC 2.5.1.48, 2.5.1.-). Catalysed by cystathionine gamma-synthase: metB; O-succinylhomoserine sulfhydrylase: metZ (LOKVESSMR4R_02036).
  Indole-3-acetaldehyde <=> Indole-3-acetate. Indole-3-acetaldehyde + NAD+ + H2O <=> Indole-3-acetate + NADH + H+ (R02678, EC 1.2.1.3). Catalysed by aldehyde dehydrogenase (NAD+): aldA, puuC, ald.
  (Indol-3-yl)acetamide <=> Indole-3-acetate. (Indol-3-yl)acetamide + H2O <=> Indole-3-acetate + Ammonia (R03096, EC 3.5.1.4). Catalysed by amidase: amiD.
  4-Hydroxybenzoyl-CoA <=> 4-Hydroxybenzoate. 4-Hydroxybenzoyl-CoA + H2O <=> 4-Hydroxybenzoate + CoA (R01301, EC 3.1.2.23). Catalysed by 4-hydroxybenzoyl-CoA thioesterase: LOKVESSMR4R_03933.
  L-Formylkynurenine <=> Formylanthranilate. L-Formylkynurenine + H2O <=> Formylanthranilate + L-Alanine (R03936, EC 3.7.1.3). Catalysed by kynureninase: kynU.
  Anthranilate <=> L-Kynurenine. L-Kynurenine + H2O <=> Anthranilate + L-Alanine (R00987, EC 3.7.1.3). Catalysed by kynureninase: kynU.
  3-Hydroxyanthranilate <=> Cinnavalininate. 2 3-Hydroxyanthranilate + 4 Oxygen <=> Cinnavalininate + 2 Superoxide + 2 Hydrogen peroxide + 2 H+ (R02670, EC 1.11.1.21). Catalysed by catalase-peroxidase: katG.
  Nicotinate D-ribonucleotide <=> Nicotinate. Nicotinate D-ribonucleotide + Diphosphate + ADP + Orthophosphate <=> Nicotinate + 5-Phospho-alpha-D-ribose 1-diphosphate + ATP + H2O + H+ (R01724, EC 6.3.4.21). Catalysed by nicotinate phosphoribosyltransferase: pncB (LOKVESSMR4R_03306).
  Nicotinate <=> Nicotinamide. Nicotinamide + H2O <=> Nicotinate + Ammonia (R01268, EC 3.5.1.19). Catalysed by nicotinamidase/pyrazinamidase: LOKVESSMR4R_03308.
  Nicotinate D-ribonucleotide <=> Deamino-NAD+. Deamino-NAD+ + H2O <=> AMP + Nicotinate D-ribonucleotide (R03004, EC 3.6.1.22, 3.6.1.9). Catalysed by NAD+ diphosphatase: nudC (LOKVESSMR4R_00739); nucleoside triphosphate diphosphatase: mazG.
  Nicotinate D-ribonucleotide <=> Nicotinate D-ribonucleoside. Nicotinate D-ribonucleotide + H2O <=> Nicotinate D-ribonucleoside + Orthophosphate (R03346, EC 3.1.3.5). Catalysed by 5'/3'-nucleotidase: surE; 5'-nucleotidase / UDP-sugar diphosphatase: yfkN.
  Nicotinate D-ribonucleoside <=> Nicotinate. Nicotinate D-ribonucleoside + Orthophosphate <=> Nicotinate + alpha-D-Ribose 1-phosphate + H+ (R02295, EC 2.4.2.1). Catalysed by purine-nucleoside phosphorylase: punA; purine-nucleoside phosphorylase: deoD.
  NAD+ <=> NADP+. ATP + NAD+ <=> ADP + NADP+ (R00104, EC 2.7.1.23). Catalysed by NAD+ kinase: ppnK (LOKVESSMR4R_00494).
  NAD+ <=> NADP+. NADPH + NAD+ + H+ <=> NADP+ + NADH + H+ (R13176, EC 7.1.1.1). Catalysed by proton-translocating NAD(P)+ transhydrogenase subunit alpha: pntA (LOKVESSMR4R_01827); proton-translocating NAD(P)+ transhydrogenase subunit beta: pntB (LOKVESSMR4R_01826).
  dGDP <=> dGTP. dGTP + Pyruvate <=> dGDP + Phosphoenolpyruvate (R01858, EC 2.7.1.40). Catalysed by pyruvate kinase: ttuE.
  dGDP <=> dGMP. ATP + dGMP <=> ADP + dGDP (R02090, EC 2.7.4.8). Catalysed by guanylate kinase: gmk.
  dCDP <=> dCMP. ATP + dCMP <=> ADP + dCDP (R01665, EC 2.7.4.25). Catalysed by CMP/dCMP kinase: cmk.
  L-Alanine <=> Pyruvate. L-Alanine + NAD+ + H2O <=> Pyruvate + Ammonia + NADH + H+ (R00396, EC 1.4.1.1). Catalysed by alanine dehydrogenase: ald (LOKVESSMR4R_00311).
  L-Alanine <=> D-Alanine (R00401, EC 5.1.1.1). Catalysed by alanine racemase: alr (LOKVESSMR4R_01149).
  2,3-Dihydroxytoluene <=> 2-Hydroxy-6-keto-2,4-heptadienoate. 2,3-Dihydroxytoluene + Oxygen <=> 2-Hydroxy-6-keto-2,4-heptadienoate (R04089, EC 1.13.11.2). Catalysed by catechol 2,3-dioxygenase: catE.
  Formate <=> CO2. Formate + NAD+ <=> H+ + CO2 + NADH (R00519, EC 1.17.1.9). Catalysed by formate dehydrogenase major subunit: fdnG (LOKVESSMR4R_00556), LOKVESSMR4R_03296; formate dehydrogenase iron-sulfur subunit: fdhB1 (LOKVESSMR4R_00557); formate dehydrogenase subunit gamma: fdnI (LOKVESSMR4R_00558); formate dehydrogenase beta subunit: nqo1 (LOKVESSMR4R_02041).
  4-Guanidinobutanamide <=> 4-Guanidinobutanoate. 4-Guanidinobutanamide + H2O <=> 4-Guanidinobutanoate + Ammonia (R03180, EC 3.5.1.4). Catalysed by amidase: amiD.
  4-Guanidinobutanoate <=> 4-Aminobutanoate. 4-Guanidinobutanoate + H2O <=> 4-Aminobutanoate + Urea (R01990, EC 3.5.3.7). Catalysed by guanidinobutyrase: gbuA (LOKVESSMR4R_01630).
  D-Arginine <=> 5-Guanidino-2-oxopentanoate. D-Arginine + 2-Oxo acid <=> 5-Guanidino-2-oxopentanoate + D-Amino acid (R02924, EC 2.6.1.21). Catalysed by D-alanine transaminase: dat.
  L-Arginine <=> 5-Guanidino-2-oxopentanoate. L-Arginine + Pyruvate <=> 5-Guanidino-2-oxopentanoate + L-Alanine (R08197, EC 2.6.1.84). Catalysed by arginine:pyruvate transaminase: aruH (LOKVESSMR4R_02264).
  Indole <=> L-Tryptophan. L-Serine + Indole <=> L-Tryptophan + H2O (R00674, EC 4.2.1.20). Catalysed by tryptophan synthase alpha chain: trpA; tryptophan synthase beta chain: trpB.
  Pyridoxal phosphate <=> Pyridoxamine phosphate. Pyridoxamine phosphate + H2O + Oxygen <=> Pyridoxal phosphate + Ammonia + Hydrogen peroxide (R00277, EC 1.4.3.5). Catalysed by pyridoxamine 5'-phosphate oxidase: pdxH, LOKVESSMR4R_02343.
  D-Gluconic acid <=> D-Glucono-1,5-lactone. D-Glucono-1,5-lactone + H2O <=> D-Gluconic acid (R01519, EC 3.1.1.17). Catalysed by gluconolactonase: gnl.
  D-Glucono-1,5-lactone <=> beta-D-Glucose. beta-D-Glucose + NAD+ <=> D-Glucono-1,5-lactone + NADH + H+ (R01520, EC 1.1.1.47). Catalysed by glucose 1-dehydrogenase: gdhIV (LOKVESSMR4R_01373).
  D-Glucono-1,5-lactone <=> beta-D-Glucose. beta-D-Glucose + NADP+ <=> D-Glucono-1,5-lactone + NADPH + H+ (R01521, EC 1.1.1.47). Catalysed by glucose 1-dehydrogenase: gdhIV.
  D-Gluconic acid <=> 6-Phospho-D-gluconate. ATP + D-Gluconic acid <=> ADP + 6-Phospho-D-gluconate (R01737, EC 2.7.1.12). Catalysed by gluconokinase: gntK (LOKVESSMR4R_02918).
  2-Dehydro-3-deoxy-D-gluconate <=> (4S)-4,6-Dihydroxy-2,5-dioxohexanoate. 2-Dehydro-3-deoxy-D-gluconate + NAD+ <=> (4S)-4,6-Dihydroxy-2,5-dioxohexanoate + NADH + H+ (R01542, EC 1.1.1.127). Catalysed by 2-dehydro-3-deoxy-D-gluconate 5-dehydrogenase: kduD (LOKVESSMR4R_01871).
  O-Phospho-L-serine <=> L-Cysteine. O-Phospho-L-serine + Hydrogen sulfide <=> L-Cysteine + Orthophosphate (R07274, EC 2.5.1.47). Catalysed by cysteine synthase: cbs.
  Thiamine <=> 5-(2-Hydroxyethyl)-4-methylthiazole + 4-Amino-5-hydroxymethyl-2-methylpyrimidine. Thiamine + H2O <=> 4-Amino-5-hydroxymethyl-2-methylpyrimidine + 5-(2-Hydroxyethyl)-4-methylthiazole + H+ (R02133, EC 3.5.99.2). Catalysed by thiaminase (transcriptional activator TenA): tenA (LOKVESSMR4R_02489).
  4-Amino-5-aminomethyl-2-methylpyrimidine <=> 4-Amino-5-hydroxymethyl-2-methylpyrimidine. 4-Amino-5-aminomethyl-2-methylpyrimidine + H2O <=> 4-Amino-5-hydroxymethyl-2-methylpyrimidine + Ammonia (R09993, EC 3.5.99.2). Catalysed by thiaminase (transcriptional activator TenA): tenA.
  Tryptamine <=> Indole-3-acetaldehyde. Tryptamine + H2O + Oxygen <=> Indole-3-acetaldehyde + Ammonia + Hydrogen peroxide (R02173, EC 1.4.3.4). Catalysed by monoamine oxidase: rebO, puo.
  Thymine <=> Thymidine. Thymidine + Orthophosphate <=> Thymine + 2-Deoxy-D-ribose 1-phosphate (R01570, EC 2.4.2.4). Catalysed by thymidine phosphorylase: deoA (LOKVESSMR4R_00501).
  Thymidine <=> dTMP. ATP + Thymidine <=> ADP + dTMP (R01567, EC 2.7.1.21). Catalysed by thymidine kinase: tdk (LOKVESSMR4R_00461).
  dTTP <=> dTMP. dTTP + H2O <=> dTMP + Diphosphate (R11323, EC 3.6.1.9, 3.6.1.-). Catalysed by nucleoside triphosphate diphosphatase: mazG; nucleoside triphosphate pyrophosphatase: yhdE, yceF.
  Thymidine <=> dTMP. dTMP + H2O <=> Thymidine + Orthophosphate (R01569, EC 3.1.3.5, 3.1.3.89). Catalysed by 5'/3'-nucleotidase: surE; 5'-nucleotidase: LOKVESSMR4R_03493; 5'-nucleotidase / UDP-sugar diphosphatase: yfkN.
  3-Hydroxypimeloyl-CoA <=> 3-Oxopimeloyl-CoA. 3-Hydroxypimeloyl-CoA + NAD+ <=> 3-Oxopimeloyl-CoA + NADH + H+ (R05305, EC 1.1.1.35). Catalysed by 3-hydroxyacyl-CoA dehydrogenase / enoyl-CoA hydratase / 3-hydroxybutyryl-CoA epimerase: fadJ; 3-hydroxyacyl-CoA dehydrogenase: fadB.
  Biotin <=> Biotinyl-5'-AMP. ATP + Biotin <=> Diphosphate + Biotinyl-5'-AMP (R01074, EC 6.3.4.15). Catalysed by BirA family transcriptional regulator, biotin operon repressor / biotin---[acetyl-CoA-carboxylase] ligase: birA (LOKVESSMR4R_01784).
  Biotinyl-5'-AMP <=> Holo-[carboxylase]. Biotinyl-5'-AMP + Apo-[carboxylase] <=> AMP + Holo-[carboxylase] (R05145, EC 6.3.4.15). Catalysed by BirA family transcriptional regulator, biotin operon repressor / biotin---[acetyl-CoA-carboxylase] ligase: birA.
  (S)-Allantoin <=> (R)(-)-Allantoin (R03925, EC 5.1.99.3). Catalysed by allantoin racemase: LOKVESSMR4R_02465.
  Allantoate <=> (S)-Ureidoglycine. Allantoate + H2O <=> (S)-Ureidoglycine + Ammonia + CO2 (R02423, EC 3.5.3.9). Catalysed by allantoate deiminase: amaB (LOKVESSMR4R_00394).
  (S)-Ureidoglycine <=> (S)-Ureidoglycolate. (S)-Ureidoglycine + H2O <=> (S)-Ureidoglycolate + Ammonia (R05554, EC 3.5.3.26). Catalysed by (S)-ureidoglycine aminohydrolase: allE (LOKVESSMR4R_02829).
  (S)-Ureidoglycolate <=> Urea. (S)-Ureidoglycolate <=> Glyoxylate + Urea (R00776, EC 4.3.2.3). Catalysed by ureidoglycolate lyase: allA (LOKVESSMR4R_00357).
  Urea <=> Urea-1-carboxylate. ATP + Urea + HCO3- <=> ADP + Orthophosphate + Urea-1-carboxylate (R00774, EC 6.3.4.6). Catalysed by urea/guanidine carboxylase: accA1 (LOKVESSMR4R_03019).
  Urea-1-carboxylate <=> CO2. Urea-1-carboxylate + H2O <=> 2 CO2 + 2 Ammonia (R00005, EC 3.5.1.54). Catalysed by allophanate hydrolase: atzF (LOKVESSMR4R_03018).
  Urea <=> HCO3-. Urea + 2 H2O <=> HCO3- + 2 Ammonia (R13420, EC 3.5.1.5). Catalysed by urease subunit alpha: ureC1 (LOKVESSMR4R_02735); urease subunit beta: ureB1 (LOKVESSMR4R_02736); urease subunit gamma: ureA (LOKVESSMR4R_02737).
  HCO3- <=> CO2. HCO3- + H+ <=> CO2 + H2O (R10092, EC 4.2.1.1). Catalysed by carbonic anhydrase: can (LOKVESSMR4R_01117), cynT (LOKVESSMR4R_02895); carbonic anhydrase: lacA (LOKVESSMR4R_01508).
  alpha-Maltose 1-phosphate <=> Amylose. alpha-Maltose 1-phosphate + Amylose(n) <=> Orthophosphate + Amylose(n+2) (R09994, EC 2.4.99.16). Catalysed by starch synthase (maltosyl-transferring): glgE1 (LOKVESSMR4R_03644).
  Starch <=> Dextrin. Starch <=> Dextrin + Maltose (R02112, EC 3.2.1.1). Catalysed by maltose alpha-D-glucosyltransferase / alpha-amylase: treS (LOKVESSMR4R_03645).
  Maltodextrin <=> Maltose. Maltodextrin + H2O <=> Maltose (R11262, EC 3.2.1.1). Catalysed by maltose alpha-D-glucosyltransferase / alpha-amylase: treS.
  Maltose <=> D-Glucose. Maltose + H2O <=> 2 D-Glucose (R00028, EC 3.2.1.20). Catalysed by alpha-glucosidase: malL.
  Maltose <=> alpha,alpha-Trehalose (R01557, EC 5.4.99.16). Catalysed by maltose alpha-D-glucosyltransferase / alpha-amylase: treS.
  Maltose <=> D-Glucose. Amylose + n D-Glucose <=> n Maltose (R05196, EC 2.4.1.25). Catalysed by 4-alpha-glucanotransferase: malQ.
  4a-Hydroxytetrahydrobiopterin <=> Dihydrobiopterin. 4a-Hydroxytetrahydrobiopterin <=> Dihydrobiopterin + H2O (R04734, EC 4.2.1.96). Catalysed by 4a-hydroxytetrahydrobiopterin dehydratase: phhB (LOKVESSMR4R_02935).
  L-Ornithine <=> L-Proline. L-Ornithine <=> L-Proline + Ammonia (R00671, EC 4.3.1.12). Catalysed by ornithine cyclodeaminase: arcB (LOKVESSMR4R_01472).
  Naringenin <=> Naringenin 7-O-beta-D-glucoside. Naringenin 7-O-beta-D-glucoside + H2O <=> Naringenin + beta-D-Glucose (R13081, EC 3.2.1.21). Catalysed by beta-glucosidase: bglA.
  Tyramine <=> 4-Hydroxyphenylacetaldehyde. Tyramine + H2O + Oxygen <=> 4-Hydroxyphenylacetaldehyde + Ammonia + Hydrogen peroxide (R02382, EC 1.4.3.4). Catalysed by monoamine oxidase: rebO, puo.
  1-Hydroxy-1,2-dihydrolycopene <=> 3,4-Dihydroanhydrorhodovibrin. 1-Hydroxy-1,2-dihydrolycopene + S-Adenosyl-L-methionine <=> 3,4-Dihydroanhydrorhodovibrin + S-Adenosyl-L-homocysteine (R07527, EC 2.1.1.210). Catalysed by demethylspheroidene O-methyltransferase: crtF.
  3,4-Dihydroanhydrorhodovibrin <=> 3',4'-Dihydrorhodovibrin. 3,4-Dihydroanhydrorhodovibrin + H2O <=> 3',4'-Dihydrorhodovibrin (R07528, EC 4.2.1.131). Catalysed by carotenoid 1,2-hydratase: crtC.
  3',4'-Dihydrorhodovibrin <=> 3,4,3',4'-Tetrahydrospirilloxanthin. 3',4'-Dihydrorhodovibrin + S-Adenosyl-L-methionine <=> 3,4,3',4'-Tetrahydrospirilloxanthin + S-Adenosyl-L-homocysteine (R07529, EC 2.1.1.210). Catalysed by demethylspheroidene O-methyltransferase: crtF.
  Spirilloxanthin <=> 2-Ketospirilloxanthin. Spirilloxanthin + 2 Oxygen + 4 Reduced ferredoxin + 4 H+ <=> 2-Ketospirilloxanthin + 3 H2O + 4 Oxidized ferredoxin (R07525, EC 1.14.15.9). Catalysed by spheroidene monooxygenase: crtA.
  2-Ketospirilloxanthin <=> 2,2'-Diketospirilloxanthin. 2-Ketospirilloxanthin + 2 Oxygen + 4 Reduced ferredoxin + 4 H+ <=> 2,2'-Diketospirilloxanthin + 3 H2O + 4 Oxidized ferredoxin (R07526, EC 1.14.15.9). Catalysed by spheroidene monooxygenase: crtA.
  (S)-4-Hydroxymandelonitrile <=> Dhurrin. Dhurrin + H2O <=> (S)-4-Hydroxymandelonitrile + beta-D-Glucose (R10035, EC 3.2.1.21). Catalysed by beta-glucosidase: bglA.
  Reduced FMN <=> Dimethylbenzimidazole. Reduced FMN + Oxygen <=> Dimethylbenzimidazole + D-Erythrose 4-phosphate + H2O (R09083, EC 1.13.11.79). Catalysed by 5,6-dimethylbenzimidazole synthase: bluB (LOKVESSMR4R_00075).
  S-(Hydroxymethyl)glutathione <=> S-Formylglutathione. S-(Hydroxymethyl)glutathione + NAD+ <=> S-Formylglutathione + NADH + H+ (R06983, EC 1.1.1.284). Catalysed by S-(hydroxymethyl)glutathione dehydrogenase / alcohol dehydrogenase: flhA.
  S-Formylglutathione <=> Formate. S-Formylglutathione + H2O <=> Formate + Glutathione (R00527, EC 3.1.2.12). Catalysed by S-formylglutathione hydrolase: fghA (LOKVESSMR4R_02903).
  N-Methyl-L-glutamate <=> Formaldehyde. N-Methyl-L-glutamate + Acceptor + H2O <=> L-Glutamate + Formaldehyde + Reduced acceptor (R00609, EC 1.5.99.5). Catalysed by methylglutamate dehydrogenase subunit A: soxB (LOKVESSMR4R_02080); methylglutamate dehydrogenase subunit B: soxD (LOKVESSMR4R_02079); methylglutamate dehydrogenase subunit C: soxA (LOKVESSMR4R_02078); methylglutamate dehydrogenase subunit D: soxG (LOKVESSMR4R_02077).
  D-Galacturonate <=> D-Galactaro-1,5-lactone. D-Galacturonate + NAD+ <=> D-Galactaro-1,5-lactone + NADH + H+ (R10841, EC 1.1.1.203). Catalysed by uronate dehydrogenase: udh (LOKVESSMR4R_00448).
  Molybdoenzyme molybdenum cofactor <=> Guanylyl molybdenum cofactor. Molybdoenzyme molybdenum cofactor + GTP <=> Guanylyl molybdenum cofactor + Diphosphate (R11581, EC 2.7.7.77). Catalysed by molybdenum cofactor guanylyltransferase: mobA (LOKVESSMR4R_02879).
  Dopamine <=> 3,4-Dihydroxyphenylacetaldehyde. Dopamine + H2O + Oxygen <=> 3,4-Dihydroxyphenylacetaldehyde + Ammonia + Hydrogen peroxide (R04300, EC 1.4.3.4). Catalysed by monoamine oxidase: rebO, puo.
  3-Methoxytyramine <=> 3-Methoxy-4-hydroxyphenylacetaldehyde. 3-Methoxytyramine + H2O + Oxygen <=> 3-Methoxy-4-hydroxyphenylacetaldehyde + Hydrogen peroxide + Ammonia (R04890, EC 1.4.3.4). Catalysed by monoamine oxidase: rebO, puo.
  5-Oxoproline <=> L-Glutamate. ATP + 5-Oxoproline + 2 H2O <=> ADP + Orthophosphate + L-Glutamate (R00251, EC 3.5.2.9). Catalysed by 5-oxoprolinase (ATP-hydrolysing) subunit A: LOKVESSMR4R_02828; 5-oxoprolinase (ATP-hydrolysing) subunit C: kipA (LOKVESSMR4R_02827).
  Propanoate <=> Propanoyl-CoA. ATP + Propanoate + CoA <=> ADP + Orthophosphate + Propanoyl-CoA (R00920, EC 6.2.1.13). Catalysed by acetate---CoA ligase (ADP-forming): LOKVESSMR4R_02270.
  Propanoate <=> Propanoyl-CoA. ATP + Propanoate + CoA <=> AMP + Diphosphate + Propanoyl-CoA (R00925, EC 6.2.1.1, 6.2.1.17). Catalysed by acetyl-CoA synthetase: acsA; propionyl-CoA synthetase: acsA (LOKVESSMR4R_00496).
  Propanoate <=> Propanoyl phosphate. ATP + Propanoate <=> ADP + Propanoyl phosphate (R01353, EC 2.7.2.1). Catalysed by acetate kinase: ackA.
  D-Galactosamine 6-phosphate <=> D-Tagatose 6-phosphate. D-Galactosamine 6-phosphate + H2O <=> D-Tagatose 6-phosphate + Ammonia (R08365, EC 3.5.99.-). Catalysed by D-galactosamine 6-phosphate deaminase/isomerase: agaS (LOKVESSMR4R_03180).
  myo-Inositol 4-phosphate <=> myo-Inositol. myo-Inositol 4-phosphate + H2O <=> myo-Inositol + Orthophosphate (R01186, EC 3.1.3.25). Catalysed by myo-inositol-1(or 4)-monophosphatase: suhB.
  4-Aminobutyraldehyde <=> 4-Aminobutanoate. 4-Aminobutyraldehyde + NADP+ + H2O <=> 4-Aminobutanoate + NADPH + H+ (R01986, EC 1.2.1.3). Catalysed by aldehyde dehydrogenase (NAD+): aldA, puuC, ald.
  4-Aminobutyraldehyde <=> 4-Aminobutanoate. 4-Aminobutyraldehyde + NAD+ + H2O <=> 4-Aminobutanoate + NADH + H+ (R02549, EC 1.2.1.3). Catalysed by aldehyde dehydrogenase (NAD+): aldA, puuC, ald.
  Carboxyspermidine <=> Spermidine. Carboxyspermidine <=> Spermidine + CO2 (R09081, EC 4.1.1.96). Catalysed by carboxynorspermidine decarboxylase: nspC.
  L-Noradrenaline <=> 3,4-Dihydroxymandelaldehyde. L-Noradrenaline + H2O + Oxygen <=> 3,4-Dihydroxymandelaldehyde + Ammonia + Hydrogen peroxide (R02532, EC 1.4.3.4). Catalysed by monoamine oxidase: rebO, puo.
  3,4-Dihydroxymandelaldehyde <=> L-Adrenaline. L-Adrenaline + H2O + Oxygen <=> 3,4-Dihydroxymandelaldehyde + Methylamine + Hydrogen peroxide (R02919, EC 1.4.3.4). Catalysed by monoamine oxidase: rebO, puo.
  L-Metanephrine <=> 3-Methoxy-4-hydroxyphenylglycolaldehyde. L-Metanephrine + H2O + Oxygen <=> 3-Methoxy-4-hydroxyphenylglycolaldehyde + Hydrogen peroxide + Methylamine (R04894, EC 1.4.3.4). Catalysed by monoamine oxidase: rebO, puo.
  3,4-Dihydroxymandelaldehyde <=> 3,4-Dihydroxyphenylethyleneglycol. 3,4-Dihydroxyphenylethyleneglycol + NAD+ <=> 3,4-Dihydroxymandelaldehyde + NADH + H+ (R04880, EC 1.1.1.1). Catalysed by S-(hydroxymethyl)glutathione dehydrogenase / alcohol dehydrogenase: flhA.
  L-Normetanephrine <=> 3-Methoxy-4-hydroxyphenylglycolaldehyde. L-Normetanephrine + H2O + Oxygen <=> 3-Methoxy-4-hydroxyphenylglycolaldehyde + Ammonia + Hydrogen peroxide (R04893, EC 1.4.3.4). Catalysed by monoamine oxidase: rebO, puo.
  Creatine <=> Sarcosine. Creatine + H2O <=> Sarcosine + Urea (R01566, EC 3.5.3.3). Catalysed by creatinase: LOKVESSMR4R_00345, LOKVESSMR4R_01079.
  Creatinine <=> Creatine. Creatinine + H2O <=> Creatine (R01884, EC 3.5.2.10). Catalysed by creatinine amidohydrolase: crnA (LOKVESSMR4R_01081).
  N-Methylhydantoin <=> N-Carbamoylsarcosine. ATP + N-Methylhydantoin + 2 H2O <=> ADP + Orthophosphate + N-Carbamoylsarcosine (R03187, EC 3.5.2.14). Catalysed by N-methylhydantoinase A: apc3 (LOKVESSMR4R_00445); N-methylhydantoinase B: apc4 (LOKVESSMR4R_00446).
  L-Glutamate 5-semialdehyde <=> L-Glutamate. L-Glutamate 5-semialdehyde + NAD+ + H2O <=> L-Glutamate + NADH + H+ (R00245, EC 1.2.1.88). Catalysed by RHH-type transcriptional regulator, proline utilization regulon repressor / proline dehydrogenase / delta 1-pyrroline-5-carboxylate dehydrogenase: putA.
  3'-Phosphoadenylyl sulfate <=> Adenylyl sulfate. 3'-Phosphoadenylyl sulfate + H2O <=> Adenylyl sulfate + Orthophosphate (R00508, EC 3.1.3.7). Catalysed by 3'(2'), 5'-bisphosphate nucleotidase: cysQ (LOKVESSMR4R_03508).
  Galactitol <=> D-Tagatose. Galactitol + NAD+ <=> D-Tagatose + NADH + H+ (R02928, EC 1.1.1.16). Catalysed by galactitol 2-dehydrogenase / sorbitol dehydrogenase: polS (LOKVESSMR4R_00808).
  D-Galactose <=> D-Galactono-1,4-lactone. D-Galactose + NAD+ <=> D-Galactono-1,4-lactone + NADH + H+ (R01094, EC 1.1.1.48). Catalysed by D-galactose 1-dehydrogenase: araA (LOKVESSMR4R_03347); galactose dehydrogenase: xylB (LOKVESSMR4R_02335).
  D-Galactose <=> D-Galactono-1,4-lactone. D-Galactose + NADP+ <=> D-Galactono-1,4-lactone + NADPH + H+ (R01097, EC 1.1.1.120, 1.1.1.48). Catalysed by D-galactose 1-dehydrogenase: araA; galactose dehydrogenase: xylB.
  Raffinose <=> Sucrose. Raffinose + H2O <=> D-Galactose + Sucrose (R01103, EC 3.2.1.22). Catalysed by alpha-galactosidase: rafA (LOKVESSMR4R_02334).
  Melibiose <=> D-Glucose. Melibiose + H2O <=> D-Galactose + D-Glucose (R01101, EC 3.2.1.22). Catalysed by alpha-galactosidase: rafA.
  D-Gal alpha 1->6D-Gal alpha 1->6D-Glucose <=> D-Galactose. D-Gal alpha 1->6D-Gal alpha 1->6D-Glucose + H2O <=> D-Galactose + Melibiose (R05549, EC 3.2.1.22). Catalysed by alpha-galactosidase: rafA.
  Raffinose <=> Stachyose. Stachyose + H2O <=> Raffinose + D-Galactose (R03634, EC 3.2.1.22). Catalysed by alpha-galactosidase: rafA.
  sn-Glycerol 3-phosphate <=> Glycerone phosphate. sn-Glycerol 3-phosphate + NAD+ <=> Glycerone phosphate + NADH + H+ (R00842, EC 1.1.1.94). Catalysed by glycerol-3-phosphate dehydrogenase (NAD(P)+): gpsA (LOKVESSMR4R_03489).
  sn-Glycerol 3-phosphate <=> Glycerone phosphate. sn-Glycerol 3-phosphate + NADP+ <=> Glycerone phosphate + NADPH + H+ (R00844, EC 1.1.1.94). Catalysed by glycerol-3-phosphate dehydrogenase (NAD(P)+): gpsA.
  sn-Glycerol 3-phosphate <=> Glycerol. ATP + Glycerol <=> ADP + sn-Glycerol 3-phosphate (R00847, EC 2.7.1.30). Catalysed by glycerol kinase: glpK (LOKVESSMR4R_00762).
  sn-Glycerol 3-phosphate <=> Glycerone phosphate. sn-Glycerol 3-phosphate + FAD <=> Glycerone phosphate + FADH2 (R00848, EC 1.1.5.3). Catalysed by glycerol-3-phosphate dehydrogenase: glpD (LOKVESSMR4R_00769).
  sn-Glycerol 3-phosphate <=> 1-Acyl-sn-glycerol 3-phosphate. Acyl phosphate + sn-Glycerol 3-phosphate <=> 1-Acyl-sn-glycerol 3-phosphate + Orthophosphate (R12241, EC 2.3.1.275). Catalysed by acyl phosphate:glycerol-3-phosphate acyltransferase: plsY (LOKVESSMR4R_02859).
  N-Acetyl-D-glucosamine 6-phosphate <=> D-Glucosamine 6-phosphate. N-Acetyl-D-glucosamine 6-phosphate + H2O <=> D-Glucosamine 6-phosphate + Acetate (R02059, EC 3.5.1.25). Catalysed by N-acetylglucosamine-6-phosphate deacetylase: nagA (LOKVESSMR4R_02353), nagA (LOKVESSMR4R_03183).
  Lactosylceramide <=> Globotriaosylceramide. H2O + Globotriaosylceramide <=> D-Galactose + Lactosylceramide (R05961, EC 3.2.1.22). Catalysed by alpha-galactosidase: rafA.
  5-Dehydro-4-deoxy-D-glucuronate <=> (4S)-4,6-Dihydroxy-2,5-dioxohexanoate (R04383, EC 5.3.1.17). Catalysed by 4-deoxy-L-threo-5-hexosulose-uronate ketol-isomerase: kduI (LOKVESSMR4R_01872).
  4-Deoxy-L-threo-hex-4-enopyranuronate <=> 5-Dehydro-4-deoxy-D-glucuronate (R13196, EC 4.2.99.25). Catalysed by unsaturated pyranuronate lyase: LOKVESSMR4R_01873.
  CDP-diacylglycerol <=> Phosphatidylglycerophosphate. CDP-diacylglycerol + sn-Glycerol 3-phosphate <=> CMP + Phosphatidylglycerophosphate (R01801, EC 2.7.8.5). Catalysed by CDP-diacylglycerol---glycerol-3-phosphate 3-phosphatidyltransferase: pgsA (LOKVESSMR4R_02971).
  Phosphatidylglycerophosphate <=> Phosphatidylglycerol. Phosphatidylglycerophosphate + H2O <=> Phosphatidylglycerol + Orthophosphate (R02029, EC 3.1.3.27). Catalysed by phosphatidylglycerophosphatase A: pgpA (LOKVESSMR4R_01531).
  D-Glucose 6-phosphate <=> D-Glucose. ATP + D-Glucose <=> ADP + D-Glucose 6-phosphate (R00299, EC 2.7.1.2). Catalysed by glucokinase: glk.
  D-Glucose 6-phosphate <=> D-Fructose 6-phosphate (R00771, EC 5.3.1.9). Catalysed by glucose-6-phosphate isomerase: pgi.
  D-Ornithine <=> 5-Amino-2-oxopentanoic acid. D-Ornithine + 2-Oxo acid <=> 5-Amino-2-oxopentanoic acid + D-Amino acid (R02459, EC 2.6.1.21). Catalysed by D-alanine transaminase: dat.
  Glutathione <=> Cys-Gly. Glutathione + H2O <=> Cys-Gly + L-Glutamate (R00494, EC 3.4.19.13). Catalysed by gamma-glutamyltranspeptidase / glutathione hydrolase: ywrD (LOKVESSMR4R_00299).
  Cys-Gly <=> Glycine + L-Cysteine. Cys-Gly + H2O <=> L-Cysteine + Glycine (R00899, EC 3.4.11.1). Catalysed by leucyl aminopeptidase: pepA (LOKVESSMR4R_01619).
  Glutathione <=> (5-L-Glutamyl)-L-amino acid. Glutathione + L-Amino acid <=> Cys-Gly + (5-L-Glutamyl)-L-amino acid (R01262, EC 2.3.2.2). Catalysed by gamma-glutamyltranspeptidase / glutathione hydrolase: ywrD.
  Glutathione <=> R-S-Glutathione. RX + Glutathione <=> Halide + R-S-Glutathione (R03522, EC 2.5.1.18). Catalysed by glutathione S-transferase: yfcG (LOKVESSMR4R_00510), yfcF (LOKVESSMR4R_02759), LOKVESSMR4R_03639, gstB (LOKVESSMR4R_03761).
  R-S-Glutathione <=> R-S-Cysteinylglycine. R-S-Glutathione + H2O <=> R-S-Cysteinylglycine + L-Glutamate (R03916, EC 2.3.2.2). Catalysed by gamma-glutamyltranspeptidase / glutathione hydrolase: ywrD.
  R-S-Cysteinylglycine <=> S-Substituted L-cysteine. R-S-Cysteinylglycine + H2O <=> S-Substituted L-cysteine + Glycine (R04951, EC 3.4.11.1). Catalysed by leucyl aminopeptidase: pepA.
  Glutathione disulfide <=> Glutathione. 2 Glutathione + NADP+ <=> Glutathione disulfide + NADPH + H+ (R00115, EC 1.8.1.7). Catalysed by glutathione reductase (NADPH): garB (LOKVESSMR4R_00923), gor (LOKVESSMR4R_03921).
  Glutathione <=> 5-Oxoproline + Cys-Gly. Glutathione <=> Cys-Gly + 5-Oxoproline (R11861, EC 4.3.2.7). Catalysed by glutathione-specific gamma-glutamylcyclotransferase: LOKVESSMR4R_03332.
  Glutathione disulfide <=> Glutathione. 2 Glutathione + ROOH <=> Glutathione disulfide + H2O + ROH (R12578, EC 1.11.1.27). Catalysed by glutaredoxin/glutathione-dependent peroxiredoxin: LOKVESSMR4R_02937.
  Peptide <=> L-Proline. Peptide + H2O <=> L-Proline + Peptide (R00135, EC 3.4.11.5). Catalysed by proline iminopeptidase: pip (LOKVESSMR4R_03540).
  (R)-Malate <=> Pyruvate. (R)-Malate + NAD+ <=> Pyruvate + CO2 + NADH + H+ (R00215, EC 1.1.1.83). Catalysed by tartrate dehydrogenase/decarboxylase / D-malate dehydrogenase: ttuC' (LOKVESSMR4R_01861).
  4-Hydroxy-2-oxoglutarate <=> Glyoxylate. 4-Hydroxy-2-oxoglutarate <=> Pyruvate + Glyoxylate (R00470, EC 4.1.3.42). Catalysed by 2-dehydro-3-deoxyphosphogluconate aldolase / (4S)-4-hydroxy-2-oxoglutarate aldolase: eda.
  ITP <=> IMP. ITP + H2O <=> IMP + Diphosphate (R00720, EC 3.6.1.66). Catalysed by XTP/dITP diphosphohydrolase: LOKVESSMR4R_03568; nucleoside triphosphate diphosphatase: mazG.
  ITP <=> IDP. ATP + IDP <=> ADP + ITP (R00722, EC 2.7.4.6). Catalysed by nucleoside-diphosphate kinase: ndk.
  Ethanol <=> Acetaldehyde. Ethanol + NAD+ <=> Acetaldehyde + NADH + H+ (R00754, EC 1.1.1.1). Catalysed by S-(hydroxymethyl)glutathione dehydrogenase / alcohol dehydrogenase: flhA.
  Mannitol <=> D-Fructose. Mannitol + NAD+ <=> D-Fructose + NADH + H+ (R00868, EC 1.1.1.67). Catalysed by mannitol 2-dehydrogenase: mtlK (LOKVESSMR4R_00809).
  D-Sorbitol <=> D-Fructose. D-Sorbitol + NAD+ <=> D-Fructose + NADH + H+ (R00875, EC 1.1.1.-). Catalysed by galactitol 2-dehydrogenase / sorbitol dehydrogenase: polS.
  D-Ribose <=> D-Ribose 5-phosphate. ATP + D-Ribose <=> ADP + D-Ribose 5-phosphate (R01051, EC 2.7.1.15). Catalysed by ribokinase: rbsK (LOKVESSMR4R_03562).
  O-Acetyl-L-homoserine <=> L-Homocysteine. O-Acetyl-L-homoserine + Hydrogen sulfide <=> L-Homocysteine + Acetate (R01287, EC 2.5.1.49). Catalysed by O-acetylhomoserine (thiol)-lyase: mgl.
